Cardiolipin Biosynthesis CL(18:4(6Z,9Z,12Z,15Z)/16:0/20:4(5Z,8Z,11Z,14Z)/22:5(4Z,7Z,10Z,13Z,16Z)) (SMP0297274)

Organism: Mus musculus
Category: Metabolite Pathway / Metabolic

Reactions among these elements:
1. Dihydroxyacetone phosphate + NADH => Glycerol 3-phosphate + NAD; catalysed by Glycerol-3-phosphate dehydrogenase [NAD(+)], cytoplasmic (Gpd1)
2. Stearidonoyl-CoA + Glycerol 3-phosphate => Coenzyme A + LysoPA(18:4(6Z,9Z,12Z,15Z)/0:0); catalysed by Glycerol-3-phosphate acyltransferase (Gpam)

Proteins:
Glycerol-3-phosphate dehydrogenase [NAD(+)], cytoplasmic (Gpd1, P13707); Glycerol-3-phosphate dehydrogenase [NAD(+)], cytoplasmic (Gpd1, Q5DTS5); 1-Acyl-sn-glycerol-3-phosphate acyltransferase epsilon (Agpat5, Q9D1E8); 1-acyl-sn-glycerol-3-phosphate acyltransferase epsilon (Agpat5, Q8CGN6); Phosphatidate cytidylyltransferase 2 (Cds2, Q99L43); Phosphatidate cytidylyltransferase 2 (Cds2, Q6NSU1); CDP-diacylglycerol--glycerol-3-phosphate 3-phosphatidyltransferase, mitochondrial (Pgs1, Q8BHF7); CDP-diacylglycerol--glycerol-3-phosphate 3-phosphatidyltransferase, mitochondrial (Pgs1, Q8R4R7); Phosphatidylglycerophosphatase and protein-tyrosine phosphatase 1 (Ptpmt1, Q66GT5); Phosphatidylglycerophosphatase and protein-tyrosine phosphatase 1 (Ptpmt1, Q9D622); Glycerol-3-phosphate acyltransferase; Cardiolipin synthase

Genes in the diagram:
Gpam, Crls1

Metabolites:
CDP-DG(20:4(5Z,8Z,11Z,14Z)/22:5(4Z,7Z,10Z,13Z,16Z)); Coenzyme A; Cytidine monophosphate; Cytidine triphosphate; Dihydroxyacetone phosphate; Glycerol 3-phosphate; Hydrogen Ion; LysoPA(18:4(6Z,9Z,12Z,15Z)/0:0); NAD; NADH; PA(18:4(6Z,9Z,12Z,15Z)/16:0); PG(16:0/16:0); Phosphate; Pyrophosphate; Stearidonoyl-CoA; Water

Summary:
Cardiolipin (CL) is an important component of the inner mitochondrial membrane where it constitutes about 20% of the total lipid composition. It is essential for the optimal function of numerous enzymes that are involved in mitochondrial energy metabolism (Wikipedia). Cardiolipin biosynthesis occurs mainly in the mitochondria, but there also exists an alternative synthesis route for CDP-diacylglycerol that takes place in the endoplasmic reticulum. This second route may supplement this pathway. All membrane-localized enzymes are coloured dark green in the image. First, dihydroxyacetone phosphate (or glycerone phosphate) from glycolysis is used by the cytosolic enzyme glycerol-3-phosphate dehydrogenase [NAD(+)] to synthesize sn-glycerol 3-phosphate. Second, the mitochondrial outer membrane enzyme glycerol-3-phosphate acyltransferase esterifies an acyl-group to the sn-1 position of sn-glycerol 3-phosphate to form 1-acyl-sn-glycerol 3-phosphate (lysophosphatidic acid or LPA). Third, the enzyme 1-acyl-sn-glycerol-3-phosphate acyltransferase converts LPA into phosphatidic acid (PA or 1,2-diacyl-sn-glycerol 3-phosphate) by esterifying an acyl-group to the sn-2 position of the glycerol backbone. PA is then transferred to the inner mitochondrial membrane to continue cardiolipin synthesis. Fourth, magnesium-dependent phosphatidate cytidylyltransferase catalyzes the conversion of PA into CDP-diacylglycerol. Fifth, CDP-diacylglycerol--glycerol-3-phosphate 3-phosphatidyltransferase synthesizes phosphatidylglycerophosphate (PGP). Sixth, phosphatidylglycerophosphatase and protein-tyrosine phosphatase dephosphorylates PGP to form phosphatidylglycerol (PG). Last, cardiolipin synthase catalyzes the synthesis of cardiolipin by transferring a phosphatidyl group from a second CDP-diacylglycerol to PG. It requires a divalent metal cation cofactor.

References:
PMID 3027100, PMID 3755721, PMID 3015943, PMID 1721057, PMID 16682971, PMID 16141072